pyruvate fermentation to (R)-acetoin I in an organism or community that the file does not name
Subsystem of C_acetobutylicum (DriesClose/Validation-PaRMMoSaHN), a genome-scale metabolic model of an organism or community that the file does not name. It holds 8 reactions and 5 genes.

1. (R)-Acetoin:NAD+ oxidoreductase (rxn15373_c0), EC 1.1.1.303
   NAD + (-)-acetoin <=> H+ + NADH + DTYL  (cytosol)
   Genes: BCPNCO_18240

2. pyruvate:pyruvate acetaldehydetransferase (decarboxylating) (rxn00003_c0), EC 2.2.1.6, 4.1.3.18
   H+ + 2 Pyruvate => CO2 + ALCTT  (cytosol)
   Genes: (BCPNCO_16165 or BCPNCO_18665) and BCPNCO_16195

3. 2-Acetolactate pyruvate-lyase (carboxylating) (rxn02185_c0), EC 2.2.1.6, 4.1.3.18
   ALCTT + TPP <=> Pyruvate + 2-Hydroxyethyl-ThPP  (cytosol)
   Genes: (BCPNCO_16165 or BCPNCO_18665) and BCPNCO_16195

4. pyruvate:thiamin diphosphate acetaldehydetransferase (decarboxylating) (rxn00011_c0), EC 2.2.1.6, 4.1.3.18
   H+ + Pyruvate + TPP => CO2 + 2-Hydroxyethyl-ThPP  (cytosol)
   Genes: ((BCPNCO_16165 or BCPNCO_18665) and BCPNCO_16195) or BCPNCO_19235

5. (S)-2-Aceto-2-hydroxybutanoate pyruvate-lyase (carboxylating) (rxn03194_c0), EC 2.2.1.6, 4.1.3.18
   2-Hydroxyethyl-ThPP + 2-Oxobutyrate <=> TPP + 2-Aceto-2-hydroxybutanoate  (cytosol)
   Genes: (BCPNCO_16165 or BCPNCO_18665) and BCPNCO_16195

6. (S)-2-Acetolactate pyruvate-lyase (carboxylating) (rxn15491_c0), EC 2.2.1.6, 4.1.3.18
   TPP + (2S)-2-hydroxy-2-methyl-3-oxobutanoate <=> Pyruvate + 2-Hydroxyethyl-ThPP  (cytosol)
   Genes: (BCPNCO_16165 or BCPNCO_18665) and BCPNCO_16195

7. pyruvate:2-oxobutanoate acetaldehydetransferase (decarboxylating) (rxn08043_c0), EC 2.2.1.6, 4.1.3.18
   H+ + Pyruvate + 2-Oxobutyrate => CO2 + 2-Aceto-2-hydroxybutanoate  (cytosol)
   Genes: (BCPNCO_16165 or BCPNCO_18665) and BCPNCO_16195

8. pyruvate:pyruvate acetaldehydetransferase (decarboxylating) (rxn15021_c0), EC 2.2.1.6, 4.1.3.18
   H+ + 2 Pyruvate => CO2 + (2S)-2-hydroxy-2-methyl-3-oxobutanoate  (cytosol)
   Genes: (BCPNCO_16165 or BCPNCO_18665) and BCPNCO_16195

Genes: BCPNCO_16165, BCPNCO_18665, BCPNCO_16195, BCPNCO_19235, BCPNCO_18240